Haemophilus_parainfluenzae (ChildrenGutMicrobialGEMs): Glycine, serine and threonine metabolism
Organism: Parahaemophilus parainfluenzae
16 reactions.

reaction | equation | compartment | EC | gene rule | PMID
rxn01302: L-Homoserine:NADP+ oxidoreductase | NADP + L-Homoserine ⇌ H+ + NADPH + L-Aspartate4-semialdehyde | cytosol | 1.1.1.3 | - | -
rxn01301: L-Homoserine:NAD+ oxidoreductase | NAD + L-Homoserine ⇌ H+ + NADH + L-Aspartate4-semialdehyde | cytosol | 1.1.1.3 | - | -
rxn01011: D-Glycerate:NADP+ 2-oxidoreductase | NAD + Glycerate ⇌ H+ + NADH + Hydroxypyruvate | cytosol | 1.1.1.26 | - | -
rxn01013: D-Glycerate:NADP+ 2-oxidoreductase | NADP + Glycerate ⇌ H+ + NADPH + Hydroxypyruvate | cytosol | 1.1.1.79 | - | -
rxn02914: 3-Phosphoserine:2-oxoglutarate aminotransferase | 2-Oxoglutarate + phosphoserine ⇌ L-Glutamate + 3-Phosphonooxypyruvate | cytosol | 2.6.1.52 | - | -
rxn01101: 3-Phospho-D-glycerate:NAD+ 2-oxidoreductase | NAD + 3-Phosphoglycerate ⇌ H+ + NADH + 3-Phosphonooxypyruvate | cytosol | 1.1.1.95 | - | -
rxn01300: ATP:L-homoserine O-phosphotransferase | ATP + L-Homoserine ⇌ ADP + O-Phospho-L-homoserine | cytosol | 2.7.1.39 | - | -
rxn01069: O-Phospho-L-homoserine phospho-lyase (adding water) | H2O + O-Phospho-L-homoserine → H+ + L-Threonine + Phosphate | cytosol | 4.2.3.1 | - | -
rxn00737: L-threonine ammonia-lyase | L-Threonine → NH3 + 2-Oxobutyrate | cytosol | 4.3.1.19 | - | -
rxn00692: 5,10-Methylenetetrahydrofolate:glycine hydroxymethyltransferase | H2O + Glycine + 5-10-Methylenetetrahydrofolate ⇌ L-Serine + Tetrahydrofolate | cytosol | 2.1.2.1 | - | -
rxn01964: L-Serine hydro-lyase (adding indoleglycerol-phosphate) | L-Serine + Indoleglycerol phosphate → H2O + Glyceraldehyde3-phosphate + L-Tryptophan | cytosol | 4.2.1.20 | - | -
rxn00165: L-serine ammonia-lyase | L-Serine → Pyruvate + NH3 | cytosol | 4.2.1.13 | - | -
rxn00337: ATP:L-aspartate 4-phosphotransferase | H+ + L-Aspartate + ATP ⇌ ADP + 4-Phospho-L-aspartate | cytosol | 2.7.2.4 | - | -
rxn01643: L-Aspartate-4-semialdehyde:NADP+ oxidoreductase (phosphorylating) | NADPH + 4-Phospho-L-aspartate → Phosphate + NADP + L-Aspartate4-semialdehyde | cytosol | 1.2.1.11 | - | -
rxn01102: ATP:(R)-glycerate 3-phosphotransferase | ATP + Glycerate ⇌ ADP + 3-Phosphoglycerate | cytosol | 2.7.1.31 | - | -
rxn00420: L-O-Phosphoserine phosphohydrolase | H2O + phosphoserine → H+ + Phosphate + L-Serine | cytosol | 3.1.3.3 | - | -